AGORA2 Staphylococcus aureus M0103: Glutamate metabolism
Organism: Staphylococcus aureus M0103
7 reactions and 8 genes.

1. 1-pyrroline-5-carboxylate dehydrogenase (P5CD), EC 1.5.1.12
   1-Pyrroline-5-carboxylate + 2 Water + Nicotinamide adenine dinucleotide -> L-glutamate + proton + Nicotinamide adenine dinucleotide - reduced  (cytosol)
   Genes: SWQ_RS06050
   MetaNetX MNXR69619

2. Glutamine Synthetase (GLNS), EC 6.3.1.2
   ATP + L-glutamate + Ammonium -> ADP + L-glutamine + proton + hydrogenphosphate  (cytosol)
   Genes: 1157011.3.1815_18.peg
   Rhea 16172; KEGG R00253; MetaNetX MNXR100024

3. L-Glutamate:NADP+ oxidoreductase (transaminating) (GLUOX), EC 1.4.1.13
   2 L-glutamate + Nicotinamide adenine dinucleotide phosphate <-> 2-Oxoglutarate + L-glutamine + proton + Nicotinamide adenine dinucleotide phosphate - reduced  (cytosol)
   Genes: SWQ_RS08930 and SWQ_RS08935
   MetaNetX MNXR31609

4. D-alanine transaminase (ALATA_D), EC 2.6.1.21
   2-Oxoglutarate + D-alanine <-> D-Glutamate + Pyruvate  (cytosol)
   Genes: SWQ_RS15625
   MetaNetX MNXR629

5. glutamate racemase (GLUR), EC 5.1.1.3
   D-Glutamate <-> L-glutamate  (cytosol)
   Genes: 1157011.3.1650.peg
   MetaNetX MNXR31606

6. glutamate synthase (NADH2) (GLUSx), EC 1.4.1.13
   2-Oxoglutarate + L-glutamine + proton + Nicotinamide adenine dinucleotide - reduced -> 2 L-glutamate + Nicotinamide adenine dinucleotide  (cytosol)
   Genes: 1157011.3.976_1.peg or 1157011.3.977_2.peg
   MetaNetX MNXR31608

7. 1-pyrroline-5-carboxylate dehydrogenase (PUTA3), EC 1.5.1.12
   L-Glutamate 5-semialdehyde + Water + Nicotinamide adenine dinucleotide -> L-glutamate + 2 proton + Nicotinamide adenine dinucleotide - reduced  (cytosol)
   Genes: SWQ_RS06050
   MetaNetX MNXR32297

Genes: SWQ_RS15625, 1157011.3.1815_18.peg, SWQ_RS08930, SWQ_RS08935, 1157011.3.1650.peg, 1157011.3.976_1.peg, 1157011.3.977_2.peg, SWQ_RS06050